One subsystem of B_producta (DriesClose/Validation-PaRMMoSaHN), a genome-scale metabolic model of an organism or community that the file does not name: 8 reactions and 10 genes.

1. ATP:L-aspartate 4-phosphotransferase, EC 2.7.2.4
   ATP + L-Aspartate <=> ADP + 4-Phospho-L-aspartate  (cytosol)
   Genes: OCPOBL_13470
   KEGG R00480; MetaNetX MNXR96085

2. L-Aspartate-4-semialdehyde:NADP+ oxidoreductase (phosphorylating), EC 1.2.1.11
   Phosphate + NADP + L-Aspartate4-semialdehyde <=> H+ + NADPH + 4-Phospho-L-aspartate  (cytosol)
   Genes: OCPOBL_04225
   KEGG R02291; MetaNetX MNXR96039

3. L-Aspartate-4-semialdehyde hydro-lyase (adding pyruvate and cyclizing), EC 4.3.3.7, 4.2.1.52
   Pyruvate + L-Aspartate4-semialdehyde => H2O + H+ + (2S,4S)-4-Hydroxy-2,3,4,5-tetrahydrodipicolinate  (cytosol)
   Genes: OCPOBL_08355 or OCPOBL_15620

4. 2,3,4,5-Tetrahydrodipicolinate:NAD+ oxidoreductase, EC 1.17.1.8, 1.3.1.26
   H+ + NADH + (2S,4S)-4-Hydroxy-2,3,4,5-tetrahydrodipicolinate => H2O + NAD + tetrahydrodipicolinate  (cytosol)
   Genes: OCPOBL_15615

5. 2,3,4,5-Tetrahydrodipicolinate:NADP+ oxidoreductase, EC 1.17.1.8, 1.3.1.26
   H+ + NADPH + (2S,4S)-4-Hydroxy-2,3,4,5-tetrahydrodipicolinate => H2O + NADP + tetrahydrodipicolinate  (cytosol)
   Genes: OCPOBL_15615

6. N6-Acetyl-LL-2,6-diaminoheptanedioate amidohydrolase, EC 3.5.1.47, 3.1.1.62
   H2O + N-acetyl-LL-2,6-diaminopimelate => Acetate + LL-2,6-Diaminopimelate  (cytosol)
   Genes: OCPOBL_11390 or OCPOBL_27770
   KEGG R02733; MetaNetX MNXR97140

7. LL-2,6-Diaminoheptanedioate 2-epimerase, EC 5.1.1.7
   LL-2,6-Diaminopimelate <=> meso-2,6-Diaminopimelate  (cytosol)
   Genes: OCPOBL_00725 or OCPOBL_14605
   KEGG R02735; MetaNetX MNXR97143

8. meso-2,6-diaminoheptanedioate carboxy-lyase (L-lysine-forming), EC 4.1.1.20
   H+ + meso-2,6-Diaminopimelate => CO2 + L-Lysine  (cytosol)
   Genes: OCPOBL_02550
   KEGG R00451; MetaNetX MNXR97141

Subsystem: L-lysine biosynthesis II